Respiration in Klebsiella pneumoniae pneumoniae MGH78578
Subsystem of AGORA2 Klebsiella pneumoniae pneumoniae MGH78578, a genome-scale metabolic model of Klebsiella pneumoniae pneumoniae MGH78578, version 2.01. It holds 26 reactions and 11 genes.
Reactions are grouped by the subsystem they have in other AGORA2 strains.

- ADP [cytoplasm] + 4 H+ [periplasm] + phosphate [cytoplasm] → ATP [cytoplasm] + H2O [cytoplasm] + 3 H+ [cytoplasm]. ATP synthase (four protons for one ATP), periplasmatic, no gene assigned.
- 2 H+ [cytoplasm] + 0.5 O2 [cytoplasm] + Ubiquinol-8 [cytoplasm] → H2O [cytoplasm] + 2 H+ [periplasm] + Ubiquinone-8 [cytoplasm]. cytochrome oxidase bd (ubiquinol-8: 2 protons), periplasmatic, no gene assigned.
- Formate [cytoplasm] + 3 H+ [cytoplasm] + Ubiquinone-8 [cytoplasm] → CO2 [cytoplasm] + 2 H+ [periplasm] + Ubiquinol-8 [cytoplasm]. formate dehydrogenase (quinone-8: 2 protons), periplasmatic, no gene assigned.
- Reduced FMN + Isethionic acid + O2 → FMN + glycolaldehyde + H2O + H+ + Sulfite in the cytoplasm. FMNH2-dependent monooxygenase (EC 1.14.14.5), encoded by 272620.3.peg.2123 or 272620.3.peg.3149 or 272620.3.peg.989. MetaNetX MNXR82815.
- Reduced FMN + methanesulfonate + O2 → formaldehyde + FMN + H2O + H+ + Sulfite in the cytoplasm. FMNH2-dependent monooxygenase (methanesulfonate) (EC 1.14.14.34, 1.14.14.5, 1.14.14.), encoded by 272620.3.peg.2123 or 272620.3.peg.3149 or 272620.3.peg.989. MetaNetX MNXR82816.
- ethanesulfonate + Reduced FMN + O2 → Acetaldehyde + FMN + H2O + H+ + Sulfite in the cytoplasm. FMNH2-dependent monooxygenase (ethanesulfonate), encoded by 272620.3.peg.2123 or 272620.3.peg.3149 or 272620.3.peg.989. MetaNetX MNXR82817.
- butanesulfonate + Reduced FMN + O2 → Butanal + FMN + H2O + H+ + Sulfite in the cytoplasm. FMNH2-dependent monooxygenase (butanesulfonate) (EC 1.14.14.5), encoded by 272620.3.peg.2123 or 272620.3.peg.3149 or 272620.3.peg.989. MetaNetX MNXR82818.
- Reduced FMN + hexanesulfonate + O2 → FMN + H2O + H+ + hexanal + Sulfite in the cytoplasm. FMN-dependent monooxygenase (hexanesulfonate), encoded by 272620.3.peg.2123 or 272620.3.peg.3149 or 272620.3.peg.989. MetaNetX MNXR94327.
- Reduced FMN + O2 + sulfoacetate → FMN + glyoxylate + H2O + H+ + Sulfite in the cytoplasm. FMNH2-dependent monooxygenase (sulfoacetate), encoded by 272620.3.peg.2123 or 272620.3.peg.3149 or 272620.3.peg.989. MetaNetX MNXR82820.
- Reduced ferredoxin + NADP+ → Oxidized ferredoxin + H+ + NADPH in the cytoplasm. frdo (EC 1.18.1.2), encoded by 272620.3.peg.4042.
- Hydrogen [cytoplasm] + 2 H+ [cytoplasm] + Ubiquinone-8 [cytoplasm] → 2 H+ [periplasm] + Ubiquinol-8 [cytoplasm]. hydrogenase (ubiquinone-8: 2 protons), periplasmatic, no gene assigned.
- H+ + NADH + Ubiquinone-8 → NAD+ + Ubiquinol-8 in the cytoplasm. NADH dehydrogenase (ubiquinone-8 ) (EC 1.6.5.3), encoded by 272620.3.peg.1123. MetaNetX MNXR83430.
- 4.5 H+ [cytoplasm] + NADH [cytoplasm] + Ubiquinone-8 [cytoplasm] → 3.5 H+ [periplasm] + NAD+ [cytoplasm] + Ubiquinol-8 [cytoplasm]. NADH dehydrogenase (ubiquinone-8 & 3.5 protons), periplasmatic, no gene assigned.
- 2 H+ [cytoplasm] + Nitrate [cytoplasm] + Ubiquinol-8 [cytoplasm] → H2O [cytoplasm] + 2 H+ [periplasm] + Nitrite [cytoplasm] + Ubiquinone-8 [cytoplasm]. Nitrate reductase (Ubiquinol-8), periplasmatic, no gene assigned.
- 4 H+ [cytoplasm] + Menaquinol 8 [cytoplasm] + 0.5 O2 [cytoplasm] → H2O [cytoplasm] + 4 H+ [periplasm] + Menaquinone 8 [cytoplasm]. Cytochrome oxidase, proton pump (Menaquinol), periplasmatic, no gene assigned.
- H+ + Menaquinone 8 + NADH → Menaquinol 8 + NAD+ in the cytoplasm. NADH dehydrogenase (menaquinone-8 & 0 protons) (EC 1.6.5.3), encoded by 272620.3.peg.1123. MetaNetX MNXR83428.
- 2 H+ [cytoplasm] + Menaquinol 8 [cytoplasm] + 0.5 O2 [cytoplasm] → H2O [cytoplasm] + 2 H+ [periplasm] + Menaquinone 8 [cytoplasm]. cytochrome oxidase bd (menaquinol-8: 2 protons), periplasmatic, no gene assigned.
- Dimethyl sulfoxide + Menaquinol 8 → Dimethyl sulfide + H2O + Menaquinone 8 in the cytoplasm. Dimethyl sulfoxide reductase (Menaquinol 8) (EC 1.8.5.3), encoded by (272620.3.peg.1589 and 272620.3.peg.1590 and 272620.3.peg.1591) or (272620.3.peg.943 and 272620.3.peg.944 and 272620.3.peg.945). MetaNetX MNXR26703.
- Dimethyl sulfoxide [periplasm] + Menaquinol 8 [cytoplasm] → Dimethyl sulfide [periplasm] + H2O [periplasm] + Menaquinone 8 [cytoplasm]. Dimethyl sulfoxide reductase (Menaquinol), periplasmatic, no gene assigned.
- 2 H+ [cytoplasm] + Menaquinol 8 [cytoplasm] + Nitrate [cytoplasm] → H2O [cytoplasm] + 2 H+ [periplasm] + Menaquinone 8 [cytoplasm] + Nitrite [cytoplasm]. Nitrate reductase (Menaquinol-8), periplasmatic, no gene assigned.
- H+ + Menaquinol 8 + Trimethylamine N-oxide → H2O + Menaquinone 8 + trimethylamine in the cytoplasm. Trimethylamine N-oxide reductase (menaquinol 8) (EC 1.6.6.9), encoded by (272620.3.peg.1589 and 272620.3.peg.1590 and 272620.3.peg.1591) or (272620.3.peg.943 and 272620.3.peg.944 and 272620.3.peg.945). MetaNetX MNXR26708.
- 2-Demethylmenaquinol 8 + Dimethyl sulfoxide → 2-Demethylmenaquinone 8 + Dimethyl sulfide + H2O in the cytoplasm. Dimethyl sulfoxide reductase (Demethylmenaquinol 8) (EC 1.8.5.3), encoded by (272620.3.peg.1589 and 272620.3.peg.1590 and 272620.3.peg.1591) or (272620.3.peg.943 and 272620.3.peg.944 and 272620.3.peg.945). MetaNetX MNXR26772.
- 2-Demethylmenaquinone 8 + H+ + NADH → 2-Demethylmenaquinol 8 + NAD+ in the cytoplasm. NADH dehydrogenase (demethylmenaquinone-8 & 0 protons) (EC 1.6.5.3), encoded by 272620.3.peg.1123. MetaNetX MNXR26765.
- 2-Demethylmenaquinol 8 [cytoplasm] + Dimethyl sulfoxide [periplasm] → 2-Demethylmenaquinone 8 [cytoplasm] + Dimethyl sulfide [periplasm] + H2O [periplasm]. Dimethyl sulfoxide reductase (2-demethylmenaquinone), periplasmatic, no gene assigned.
- 2-Demethylmenaquinol 8 + H+ + Trimethylamine N-oxide → 2-Demethylmenaquinone 8 + H2O + trimethylamine in the cytoplasm. Trimethylamine N-oxide reductase (demethylmenaquinol 8) (EC 1.6.6.9), encoded by (272620.3.peg.1589 and 272620.3.peg.1590 and 272620.3.peg.1591) or (272620.3.peg.943 and 272620.3.peg.944 and 272620.3.peg.945). MetaNetX MNXR26771.
- 2-Demethylmenaquinol 8 [cytoplasm] + H+ [periplasm] + Trimethylamine N-oxide [periplasm] → 2-Demethylmenaquinone 8 [cytoplasm] + H2O [periplasm] + trimethylamine [periplasm]. Trimethylamine-N-oxide reductase (2-demethylmenaquinone), periplasmatic, no gene assigned.